3-chlorocatechol degradation II (ortho) in an organism or community that the file does not name
Subsystem of GCA_003315195.1 (dienerlab/2026_strain_course), a genome-scale metabolic model of an organism or community that the file does not name. It holds 3 reactions and 3 genes.

1. 3-oxoadipate:NAD+ oxidoreductase (rxn02141_c0), EC 1.3.1.32
   H+ + NADH + Maleylacetate => NAD + 3-Oxoadipate  (cytosol)
   Genes: QNRV01000001_1_62 or QNRV01000014_1_13 or QNRV01000023_1_28

2. 3-oxoadipate:NADP+ oxidoreductase (rxn02142_c0), EC 1.3.1.32
   H+ + NADPH + Maleylacetate => NADP + 3-Oxoadipate  (cytosol)
   Genes: QNRV01000001_1_62 or QNRV01000014_1_13 or QNRV01000023_1_28

3. maleylacetate reductase (rxn16086_c0), EC 1.3.1.32
   H+ + NADH + 5-Methylmaleylacetate => NAD + 2-Methyl-3-oxoadipate  (cytosol)
   Genes: QNRV01000001_1_62 or QNRV01000014_1_13 or QNRV01000023_1_28